SRR9205783.asm1 (Gibbons-Lab/2021_microbiome_course_data): Fructose and mannose metabolism
Organism: an organism or community that the file does not name
8 reactions and 12 genes.
The model file names no subsystems; reactions are grouped by the subsystem or pathway that their identifiers have in BiGG, VMH, KEGG or MetaCyc, so a group may be only a fragment of its pathway.

1. A6PAG
   ATP + D-Galactose -> ADP + D-Galactose 6-phosphate + H+  (cytosol)
   Genes: k141_130_17

2. A6PAG2
   ATP + Beta D-Galactose -> ADP + D-Galactose 6-phosphate + H+  (cytosol)
   Genes: k141_130_17

3. CD6P
   CTP + D-Fructose 6-phosphate -> CDP + D-Fructose 1,6-bisphosphate + H+  (cytosol)
   Genes: k141_19_35

4. D Fructose 1 phosphate D glyceraldehyde 3 phosphate lyase, EC 4.1.2.13
   D-Fructose 1-phosphate <-> Dihydroxyacetone phosphate + D-Glyceraldehyde  (cytosol)
   Genes: k141_85_13

5. ID6P
   D-Fructose 6-phosphate + ITP -> D-Fructose 1,6-bisphosphate + H+ + IDP  (cytosol)
   Genes: k141_19_35

6. Mannose 1 phosphate guanylyltransferase, EC 2.7.7.13
   GTP + H+ + D-Mannose 1-phosphate -> GDP-D-mannose + Diphosphate  (cytosol)
   Genes: k141_126_23 or k141_28_47 or k141_58_23 or k141_69_35 or k141_69_48

7. D sorbitol dehydrogenase  D fructose producing, EC 1.1.1.14, 1.1.1.15
   NAD+ + D-Sorbitol -> D-Fructose + H+ + NADH  (cytosol)
   Genes: k141_108_35 or k141_38_123 or k141_52_190 or k141_64_14

8. UTP:D-fructose-6-phosphate 1-phosphotransferase EC:2.7.1.11
   D-Fructose 6-phosphate + UTP -> D-Fructose 1,6-bisphosphate + H+ + UDP  (cytosol)
   Genes: k141_19_35

Genes: k141_130_17, k141_19_35, k141_85_13, k141_126_23, k141_28_47, k141_58_23, k141_69_35, k141_69_48, k141_108_35, k141_38_123, k141_52_190, k141_64_14